AGORA 1.03 Clostridium hiranonis TO-931 DSM 13275: Nucleotide interconversion
Organism: Clostridium hiranonis TO-931 DSM 13275
59 reactions and 20 genes.

- 2,3-cyclic UMP(1-) + Water => 3-UMP(2-) + proton in the cytosol. 2,3-Cyclic UMP 3-nucleotidohydrolase, encoded by 500633.7.peg.233.
- 2,3-Cyclic CMP + Water => 3-cmp + proton in the cytosol. 2,3-Cyclic CMP 3-nucleotidohydrolase, encoded by 500633.7.peg.233.
- 2,3-Cyclic AMP + Water => 3-AMP(2-) + proton in the cytosol. 2,3-Cyclic AMP 3-nucleotidohydrolase, encoded by 500633.7.peg.233.
- 2,3-Cyclic GMP + Water => 3-GMP + proton in the cytosol. 2,3-Cyclic GMP 3-nucleotidohydrolase, encoded by 500633.7.peg.233.
- AMP + ATP <=> 2 ADP in the cytosol. Adenylate Kinase (EC 2.7.4.3), encoded by 500633.7.peg.1505.
- AMP + triphosphate(5-) <=> ADP + Diphosphate in the cytosol. adenylate kinase (Inorganic triphosphate) (EC 2.7.4.3), encoded by 500633.7.peg.1505.
- AMP + GTP <=> ADP + GDP in the cytosol. Adentylate Kinase (GTP) (EC 2.7.4.10, 2.7.4.4), encoded by 500633.7.peg.1505.
- L-aspartate(1-) + GTP + IMP => N6-(1,2-Dicarboxyethyl)-AMP + GDP + 2 proton + hydrogenphosphate in the cytosol. Adenylosuccinate Synthase (EC 6.3.4.4), encoded by 500633.7.peg.1562.
- Water + adenosine 3,5-bismonophosphate(4-) => AMP + hydrogenphosphate in the cytosol. 3, 5-Bisphosphate Nucleotidase (EC 3.1.3.7, 3.1.3.97), no gene assigned.
- ATP + Cytidine => ADP + CMP + proton in the cytosol. ATPcytidine 5-Phosphotransferase (EC 2.7.1.213, 2.7.1.48), encoded by 500633.7.peg.1638.
- Cytidine + GTP => CMP + GDP + proton in the cytosol. cytidine kinase (GTP) (EC 2.7.1.213, 2.7.1.48), encoded by 500633.7.peg.1638.
- ATP + CMP <=> ADP + CDP in the cytosol. Cytidylate Kinase (CMP) (EC 2.7.4.14, 2.7.4.25), encoded by 500633.7.peg.1173.
- AMP + CTP <=> ADP + CDP in the cytosol. adenylate kinase (CTP), encoded by 500633.7.peg.1505.
- ATP + CDP <=> ADP + CTP in the cytosol. Nucleoside-Diphosphate Kinase (ATP:CDP) (EC 2.7.4.6), no gene assigned.
- CTP + Reduced thioredoxin => dCTP + Water + Oxidized thioredoxin in the cytosol. ribonucleoside-triphosphate reductase (CTP) (EC 1.17.4.2), encoded by 500633.7.peg.200 or 500633.7.peg.2090.
- AMP + dCTP <=> ADP + dCDP in the cytosol. adenylate kinase (dCTP), encoded by 500633.7.peg.1505.
- ATP + dCMP <=> ADP + dCDP in the cytosol. Cytidylate Kinase (dCMP) (EC 2.7.4.13, 2.7.4.14, 2.7.4.25), encoded by 500633.7.peg.1173.
- ATP + dCDP <=> ADP + dCTP in the cytosol. Nucleoside-Diphosphate Kinase (ATP:dCDP) (EC 2.7.4.6), no gene assigned.
- ATP + dGMP <=> ADP + dGDP in the cytosol. Deoxyguanylate Kinase (dGMP:ATP) (EC 2.7.4.12, 2.7.4.13, 2.7.4.8), encoded by 500633.7.peg.845.
- AMP + dGTP <=> ADP + dGDP in the cytosol. adenylate kinase (dGTP), encoded by 500633.7.peg.1505.
- ATP + dGDP <=> ADP + dGTP in the cytosol. Nucleoside-Diphosphate Kinase (ATP:dGDP) (EC 2.7.4.6), no gene assigned.
- Deoxyuridine + hydrogenphosphate <=> 2-Deoxy-D-ribose 1-phosphate + uracil in the cytosol. Deoxyuridine Phosphorylase (EC 2.4.2.1, 2.4.2.2, 2.4.2.3), encoded by 500633.7.peg.421.
- Water + IMP + Nicotinamide adenine dinucleotide => proton + Nicotinamide adenine dinucleotide - reduced + Xanthosine 5-phosphate in the cytosol. IMP Dehydrogenase (EC 1.1.1.205), encoded by 500633.7.peg.1003 or 500633.7.peg.2021 or 500633.7.peg.356.
- ATP + L-glutamine + Water + Xanthosine 5-phosphate => AMP + L-glutamate(1-) + GMP + 2 proton + Diphosphate in the cytosol. GMP Synthase (EC 6.3.5.2), encoded by 500633.7.peg.53 or 500633.7.peg.54.
- ATP + GMP <=> ADP + GDP in the cytosol. Guanylate Kinase (GMP:ATP) (EC 2.7.4.8), encoded by 500633.7.peg.845.
- dATP + GMP <=> dADP + GDP in the cytosol. guanylate kinase (GMPdATP) (EC 2.7.4.8), encoded by 500633.7.peg.845.
- AMP + dATP <=> ADP + dADP in the cytosol. adenylate kinase (dATP), encoded by 500633.7.peg.1505.
- ATP + dADP <=> ADP + dATP in the cytosol. Nucleoside-Diphosphate Kinase (ATP:dADP) (EC 2.7.4.6), no gene assigned.
- ATP + dAMP(2-) <=> ADP + dADP in the cytosol. ATP:AMP Phosphotransferase Ec:2.7.4.11, encoded by 500633.7.peg.1505.
- GMP + Water => Guanosine + hydrogenphosphate in the cytosol. 5-Nucleotidase (GMP) (EC 3.1.3.5), encoded by 500633.7.peg.2046.
- Guanosine + Water => Guanine + D-ribose in the cytosol. Guanosine ribohydrolase (EC 3.2.2.1, 3.2.2.8), encoded by 500633.7.peg.2078.
- Water + Xanthosine 5-phosphate => hydrogenphosphate + xanthosine in the cytosol. 5-Nucleotidase (XMP) (EC 3.1.3.5), encoded by 500633.7.peg.2046.
- hydrogenphosphate + xanthosine <=> alpha-D-Ribose 1-phosphate + Xanthine in the cytosol. Purine-Nucleoside Phosphorylase (Xanthosine) (EC 2.4.2.-, 2.4.2.1), encoded by 500633.7.peg.421.
- Adenosine + hydrogenphosphate <=> Adenine + alpha-D-Ribose 1-phosphate in the cytosol. Purine-Nucleoside Phosphorylase (Adenosine) (EC 2.4.2.1), encoded by 500633.7.peg.421.
- Water + xanthosine => D-ribose + Xanthine in the cytosol. Xanthosine hydrolase (EC 3.2.2.1), encoded by 500633.7.peg.2078.
- Water + Inosine => Hypoxanthine + D-ribose in the cytosol. Inosine hydrolase (EC 3.2.2.1, 3.2.2.2, 3.2.2.8), encoded by 500633.7.peg.2078.
- ATP + GDP <=> ADP + GTP in the cytosol. Nucleoside-Diphosphate Kinase (ATP:GDP) (EC 2.7.4.6), no gene assigned.
- ATP + UDP <=> ADP + UTP in the cytosol. Nucleoside-Diphosphate Kinase (ATP:UDP) (EC 2.7.4.6), no gene assigned.
- ATP + Ammonium + UTP => ADP + CTP + 2 proton + hydrogenphosphate in the cytosol. CTP Synthase (NH3) (EC 6.3.4.2), no gene assigned.
- Cytidine + UTP => CMP + proton + UDP in the cytosol. UTPcytidine 5-phosphotransferase, encoded by 500633.7.peg.1638.
- Reduced thioredoxin + UTP => dUTP + Water + Oxidized thioredoxin in the cytosol. ribonucleoside-triphosphate reductase (UTP) (EC 1.17.4.2), encoded by 500633.7.peg.200 or 500633.7.peg.2090.
- AMP + dUTP <=> ADP + dUDP in the cytosol. adenylate kinase (dUTP), encoded by 500633.7.peg.1505.
- ATP + dUDP <=> ADP + dUTP in the cytosol. Nucleoside-Diphosphate Kinase (ATP:dUDP) (EC 2.7.4.6), no gene assigned.
- ATP + dUMP <=> ADP + dUDP in the cytosol. ATP:dUMP Phosphotransferase, encoded by 500633.7.peg.1032.
- AMP + UTP <=> ADP + UDP in the cytosol. Uridine triphosphate:AMP phosphotransferase, encoded by 500633.7.peg.1505.
- dAMP(2-) + Water => 2-deoxyadenosine + hydrogenphosphate in the cytosol. 5-Nucleotidase (dAMP) (EC 3.1.3.5, 3.1.3.89), encoded by 500633.7.peg.2046.
- 2-deoxyadenosine + Water + proton => Deoxyinosine + Ammonium in the cytosol. Deoxyadenosine Deaminase (EC 3.5.4.4), encoded by 500633.7.peg.1293.
- AMP + Water => Adenosine + hydrogenphosphate in the cytosol. 5-Nucleotidase (AMP) (EC 3.1.3.5), encoded by 500633.7.peg.2046.
- dGMP + Water => Deoxyguanosine + hydrogenphosphate in the cytosol. 5-Nucleotidase (dGMP) (EC 3.1.3.5, 3.1.3.89), encoded by 500633.7.peg.2046.
- Water + Guanosine 3,5-bis(diphosphate) => GDP + Diphosphate in the cytosol. guanosine-3,5-bis(diphosphate) 3-diphosphatase (EC 3.1.7.2), encoded by 500633.7.peg.234.
- ATP + Reduced thioredoxin => dATP + Water + Oxidized thioredoxin in the cytosol. ribonucleoside-triphosphate reductase (ATP) (EC 1.17.4.2), encoded by 500633.7.peg.200 or 500633.7.peg.2090.
- GTP + Reduced thioredoxin => dGTP + Water + Oxidized thioredoxin in the cytosol. ribonucleoside-triphosphate reductase (GTP) (EC 1.17.4.2), encoded by 500633.7.peg.200 or 500633.7.peg.2090.
- ATP + Thymidine => ADP + dTMP + proton in the cytosol. Thymidine Kinase (ATP:Thymidine) (EC 2.7.1.145, 2.7.1.21), no gene assigned.
- ATP + dTMP => ADP + dTDP in the cytosol. DTMP Kinase (EC 2.7.4.12, 2.7.4.13, 2.7.4.9), encoded by 500633.7.peg.2093.
- AMP + dTTP <=> ADP + dTDP in the cytosol. adenylate kinase (dTTP), encoded by 500633.7.peg.1505.
- ATP + dTDP <=> ADP + dTTP in the cytosol. Nucleoside-Diphosphate Kinase (ATP:dTDP) (EC 2.7.4.6), no gene assigned.
- ATP + UMP <=> ADP + UDP in the cytosol. UMP Kinase (EC 2.7.4.14, 2.7.4.22, 2.7.4.4), encoded by 500633.7.peg.1032.
- Cytidine + ITP(3-) => CMP + proton + IDP(3-) in the cytosol. ITPcytidine 5-phosphotransferase, encoded by 500633.7.peg.1173.
- ATP + IDP(3-) <=> ADP + ITP(3-) in the cytosol. Nucleoside-Diphosphate Kinase (ATP:IDP) (EC 2.7.4.6), no gene assigned.

Genes: 500633.7.peg.233, 500633.7.peg.1505, 500633.7.peg.1562, 500633.7.peg.1638, 500633.7.peg.1173, 500633.7.peg.1293, 500633.7.peg.845, 500633.7.peg.2093, 500633.7.peg.421, 500633.7.peg.53, 500633.7.peg.54, 500633.7.peg.2078, 500633.7.peg.1003, 500633.7.peg.2021, 500633.7.peg.356, 500633.7.peg.2046, 500633.7.peg.234, 500633.7.peg.200, 500633.7.peg.2090, 500633.7.peg.1032